SRR9222086.asm1 (Gibbons-Lab/2021_microbiome_course_data): Purine metabolism (De novo)
Organism: an organism or community that the file does not name
3 reactions and 4 genes.
The model file names no subsystems; reactions are grouped by the subsystem or pathway that their identifiers have in BiGG, VMH, KEGG or MetaCyc, so a group may be only a fragment of its pathway.

1. Phosphoribosylamine---glycine ligase (PPRGL), EC 6.3.4.13
   ATP + Glycine + 5-Phospho-beta-D-ribosylamine ⇌ ADP + N1-(5-Phospho-D-ribosyl)glycinamide + H+ + Phosphate  (cytosol)
   Genes: k141_198_52
   KEGG R04144; MetaNetX MNXR103139

2. Phosphoribosylformylglycinamidine cyclo-ligase (PRFGCL), EC 6.3.3.1
   ATP + 2-(Formamido)-N1-(5-phospho-D-ribosyl)acetamidine → ADP + 5-amino-1-(5-phospho-D-ribosyl)imidazole + Phosphate + H+  (cytosol)
   Genes: k141_198_119
   Rhea 23032, 23033; MetaNetX MNXR138720

3. Phosphoribosylaminoimidazole carboxylase  ATP dependent (AIRC1)
   5-amino-1-(5-phospho-D-ribosyl)imidazole + ATP + CO2 + H2O → 5-amino-1-(5-phospho-D-ribosyl)imidazole-4-carboxylate + ADP + 2 H+ + Phosphate  (cytosol)
   Genes: k141_190_35 and k141_190_36
   MetaNetX MNXR95643